One subsystem of NT5042 (franciscozorrilla/melanie_screen_GEMs), a genome-scale metabolic model of an organism or community that the file does not name: 14 reactions and 11 genes.
The model file names no subsystems; reactions are grouped by the subsystem or pathway that their identifiers have in BiGG, VMH, KEGG or MetaCyc, so a group may be only a fragment of its pathway.

1. Anthranilate synthase, EC 4.1.3.27
   Chorismate + L-Glutamine -> Anthranilate + L-Glutamate + H+ + Pyruvate  (cytosol)
   Genes: NC_014334_2_444

2. Anthranilate phosphoribosyltransferase, EC 2.4.2.18
   Anthranilate + 5-Phospho-alpha-D-ribose 1-diphosphate -> Diphosphate + N-(5-Phospho-D-ribosyl)anthranilate  (cytosol)
   Genes: NC_014334_2_82

3. Phosphoribosylanthranilate isomerase (irreversible), EC 5.3.1.24
   N-(5-Phospho-D-ribosyl)anthranilate -> 1-(2-Carboxyphenylamino)-1-deoxy-D-ribulose 5-phosphate  (cytosol)
   Genes: NC_014334_2_80

4. Indole-3-glycerol-phosphate synthase, EC 4.1.1.48
   1-(2-Carboxyphenylamino)-1-deoxy-D-ribulose 5-phosphate + H+ -> C'-(3-Indolyl)-glycerol 3-phosphate + CO2 + H2O  (cytosol)
   Genes: NC_014334_2_81

5. Tryptophan synthase (indoleglycerol phosphate), EC 4.2.1.20
   C'-(3-Indolyl)-glycerol 3-phosphate + L-Serine -> Glyceraldehyde 3-phosphate + H2O + L-Tryptophan  (cytosol)
   Genes: NC_014334_2_78 or NC_014334_2_79 or (NC_014334_2_78 and NC_014334_2_79)

6. Tryptophan synthase (indoleglycerol phosphate), EC 4.2.1.20
   C'-(3-Indolyl)-glycerol 3-phosphate -> Glyceraldehyde 3-phosphate + Indole  (cytosol)
   Genes: NC_014334_2_78 or NC_014334_2_79

7. Tryptophan synthase (indole), EC 4.2.1.20
   Indole + L-Serine -> H2O + L-Tryptophan  (cytosol)
   Genes: NC_014334_2_79

8. Phenylalanine transaminase, EC 2.6.1.9
   2-Oxoglutarate + L-Phenylalanine <-> L-Glutamate + Phenylpyruvate  (cytosol)
   Genes: NC_014334_2_1282 or NC_014334_2_2386

9. Tyrosine transaminase, EC 2.6.1.1, 2.6.1.5, 2.6.1.57
   2-Oxoglutarate + L-Tyrosine <-> 3-(4-Hydroxyphenyl)pyruvate + L-Glutamate  (cytosol)
   Genes: NC_014334_2_1282

10. Chorismate mutase, EC 5.4.99.5
   Chorismate -> Prephenate  (cytosol)
   Genes: NC_014334_2_921

11. Prephenate dehydrogenase, EC 1.3.1.12
   NAD+ + Prephenate -> 3-(4-Hydroxyphenyl)pyruvate + CO2 + NADH  (cytosol)

12. Prephenate dehydratase, EC 4.2.1.91
   H+ + Prephenate -> CO2 + H2O + Phenylpyruvate  (cytosol)

13. Quinate dehydrogenase, EC 1.1.1.282
   NAD+ + Quinate <-> 3-Dehydroquinate + 2 H+ + NADH  (cytosol)
   Genes: NC_014334_2_480

14. Shikimate dehydrogenase, EC 1.1.1.282
   3-Dehydroshikimate + H+ + NADPH <-> NADP+ + Shikimate  (cytosol)
   Genes: NC_014334_2_480 or NC_014334_2_482

Subsystem: Tyrosine, Tryptophan, and Phenylalanine Metabolism